Arginine and proline metabolism in Saccharomyces cerevisiae S288C
Subsystem of The Consensus Genome-Scale Metabolic Model of Yeast (hongzhonglu/digital_cell_course), a genome-scale metabolic model of Saccharomyces cerevisiae S288C. It holds 19 reactions and 11 genes.

reaction | equation | compartment | EC | gene rule | PMID
r_0145: adenosylmethionine decarboxylase | H+ + S-adenosyl-L-methionine => carbon dioxide + S-adenosylmethioninamine | cytoplasm | 4.1.1.50 | SPE2 [YOL052C] | 3087344
r_1001: spermidine synthase | putrescine + S-adenosylmethioninamine => 5'-S-methyl-5'-thioadenosine + H+ + spermidine | cytoplasm | 2.5.1.16 | SPE3 [YPR069C] | -
r_0331: deoxyhypusine synthase, cytosolic/mitochondrial | H2O [cytoplasm] + spermidine [cytoplasm] + ubiquinone-6 [mitochondrion] => 4-aminobutanal [cytoplasm] + trimethylenediamine [cytoplasm] + ubiquinol-6 [mitochondrion] | several | 2.5.1.46 | DYS1 [YHR068W] | -
r_1002: spermine synthase | S-adenosylmethioninamine + spermidine => 5'-S-methyl-5'-thioadenosine + H+ + spermine | cytoplasm | 2.5.1.22 | SPE4 [YLR146C] | -
r_0937: poylamine oxidase | H2O + oxygen + spermine => 3-aminopropanal + hydrogen peroxide + spermidine | cytoplasm | 1.5.3.17 | FMS1 [YMR020W] | 12670477
r_2050: spermidine acetyltransferase | acetyl-CoA + spermidine => coenzyme A + H+ + N(1)-acetylspermidine | cytoplasm | - | - | -
r_1739: diamine transaminase | acetyl-CoA + spermine => coenzyme A + H+ + N(1)-acetylspermine | cytoplasm | - | PAA1 [YDR071C] | -
r_0681: L-erythro-4-hydroxyglutamate:2-oxoglutarate aminotransferase | 2-oxoglutarate + erythro-4-hydroxy-L-glutamic acid => 4-hydroxy-2-oxoglutarate + L-glutamate | cytoplasm | 2.6.1.1 | AAT2 [YLR027C] | -
r_0468: glutamate 5-kinase | ATP + L-glutamate => ADP + L-gamma-glutamyl phosphate | cytoplasm | 2.7.2.11 | PRO1 [YDR300C] | -
r_0473: glutamate-5-semialdehyde dehydrogenase | H+ + L-gamma-glutamyl phosphate + NADPH => L-glutamic 5-semialdehyde + NADP(+) + phosphate | cytoplasm | 1.2.1.41 | PRO2 [YOR323C] | -
r_1887: L-glutamate 5-semialdehyde dehydratase | L-glutamic 5-semialdehyde <=> 1-pyrroline-5-carboxylate + H+ + H2O | cytoplasm | - | - | -
r_0957: pyrroline-5-carboxylate reductase | 1-pyrroline-5-carboxylate + 2 H+ + NADPH => L-proline + NADP(+) | cytoplasm | 1.5.1.2 | PRO3 [YER023W] | -
r_0683: L-erythro-4-hydroxyglutamate:2-oxoglutarate aminotransferase | 2-oxoglutarate + erythro-4-hydroxy-L-glutamic acid => 4-hydroxy-2-oxoglutarate + L-glutamate | peroxisome | 2.6.1.1 | AAT2 [YLR027C] | -
r_0819: ornithine transaminase | 2-oxoglutarate + ornithine => L-glutamate + L-glutamic 5-semialdehyde | cytoplasm | 2.6.1.13 | CAR2 [YLR438W] | -
r_1871: L-1-pyrroline-3-hydroxy-5-carboxylate spontaneous conversion to L-4-hydroxyglutamate semialdehyde | 1-pyrroline-3-hydroxy-5-carboxylic acid + H+ + H2O => L-4-hydroxyglutamic semialdehyde | mitochondrion | - | - | -
r_4363: R07420 | N-phosphocreatine => phosphate + creatinine | cytoplasm | - | - | -
r_4366: ATP:L-arginine Nomega-phosphotransferase | ADP + H+ + N(omega)-phospho-L-arginine <=> ATP + L-arginine | cytoplasm | 2.7.3.3 | - | -
r_0687: L-hydroxyproline reductase (NADP) | 1-pyrroline-3-hydroxy-5-carboxylic acid + 2 H+ + NADPH => NADP(+) + trans-4-hydroxy-L-proline | cytoplasm | 1.5.1.2 | PRO3 [YER023W] | -
r_4760: trans-4-hydroxy-L-proline dehydrogenase | NAD + trans-4-hydroxy-L-proline <=> 1-pyrroline-3-hydroxy-5-carboxylic acid + 2 H+ + NADH | cytoplasm | 1.5.1.2 | PRO3 [YER023W] | -

Genes: SPE2, DYS1, PRO1, PRO2, AAT2, PRO3, CAR2, FMS1, SPE3, SPE4, PAA1